One subsystem of AGORA2 Escherichia coli KTE131, a genome-scale metabolic model of Escherichia coli KTE131, version 2.01: 9 reactions and 9 genes.

reaction | equation | compartment | EC | gene rule | PMID
1-Phosphatidyl-1D-Myo-Inositol-3, 4-Bisphosphate 4-Phosphohydrolase | H2O + 1-phosphatidyl-1D-myo-inositol 3,4-bisphosphate(5-) -> 1-phosphatidyl-1D-myo-inositol 3-phosphate(3-) + phosphate | cytosol | 3.1.3.66 | WIU_RS01755 | -
Inositol-1, 4, 5-Trisphosphate 3-Kinase | ATP + 1D-myo-inositol 1,4,5-trisphosphate(6-) -> ADP + H+ + 1D-myo-inositol 1,3,4,5-tetrakisphosphate(8-) | cytosol | - | WIU_RS18320 or WP_000570509.1 | -
Myo-Inositol 1-Phosphatase | H2O + 1D-myo-inositol 1-phosphate(2-) -> myo-inositol + phosphate | cytosol | 3.1.3.25 | WIU_RS10405 | -
Inositol-3, 4-Bisphosphate 4-Phosphatase | H2O + 1D-myo-Inositol 3,4-bisphosphate -> 1D-myo-inositol 3-phosphate(2-) + phosphate | cytosol | 3.1.3.66 | WIU_RS01755 | -
Myo-Inositol 3-Phosphatase | H2O + 1D-myo-inositol 3-phosphate(2-) -> myo-inositol + phosphate | cytosol | 3.1.3.25 | WIU_RS10405 | -
Myo-Inositol 4-Phosphatase | H2O + 1D-myo-inositol 4-phosphate(2-) -> myo-inositol + phosphate | cytosol | 3.1.3.25 | WIU_RS10405 | -
myo-Inositol-hexakisphosphate 6-phosphohydrolase | H2O + myo-inositol hexakisphosphate(12-) <-> myo-inositol 1,3,4,5,6-pentakisphosphate(10-) + phosphate | cytosol | - | WP_001132964.1 or WIU_RS22840 | -
Phosphatidylinositol-3,4,5-trisphosphate 3-phosphohydrolase | H2O + 1-phosphatidyl-1D-myo-inositol 3,4,5-trisphosphate(7-) <-> phosphatidylinositol 4,5-bisphosphate + phosphate | cytosol | - | WP_000491481.1 | -
ATP:1-phosphatidyl-1D-myo-inositol-4-phosphate 5-phosphotransferase | ATP + 1-phosphatidyl-1D-myo-inositol 4-phosphate(3-) <-> ADP + H+ + phosphatidylinositol 4,5-bisphosphate | cytosol | - | WP_000193393.1 or WP_000818618.1 | -

Genes: WIU_RS01755, WIU_RS18320, WP_000570509.1, WIU_RS10405, WP_001132964.1, WIU_RS22840, WP_000491481.1, WP_000193393.1, WP_000818618.1

Subsystem: Inositol phosphate metabolism